Lysine biosynthesis in an organism or community that the file does not name
Subsystem of SRR9205666.asm1 (Gibbons-Lab/2021_microbiome_course_data), a genome-scale metabolic model of an organism or community that the file does not name. It holds 6 reactions and 4 genes.
The model file names no subsystems; reactions are grouped by the subsystem or pathway that their identifiers have in BiGG, VMH, KEGG or MetaCyc, so a group may be only a fragment of its pathway.

1. Dihydrodipicolinate reductase (NADH) reversible (DHDPRx_r), EC 1.3.1.26
   2,3-Dihydrodipicolinate + H+ + NADH → NAD+ + 2,3,4,5-Tetrahydrodipicolinate  (cytosol)
   Genes: k141_109_20
   MetaNetX MNXR134417

2. L-2,3,4,5-tetrahydrodipicolinate N2-acetyltransferase (THPAT), EC 2.3.1.-, 2.3.1.89
   Acetyl-CoA + H2O + 2,3,4,5-Tetrahydrodipicolinate ⇌ CoA + N-Acetyl-L-2-amino-6-oxopimelate  (cytosol)
   Genes: k141_97_12
   Rhea 13085, 13086; KEGG R04364; MetaNetX MNXR95864

3. E N-acetyl-L,L-diaminopimelate aminotransferase (ADAPAT), EC 2.6.1.-
   L-Glutamate + N-Acetyl-L-2-amino-6-oxopimelate ⇌ 2-Oxoglutarate + N6-Acetyl-LL-2,6-diaminoheptanedioate  (cytosol)
   Genes: k141_96_166
   Rhea 25315, 25316; KEGG R04467; MetaNetX MNXR95434

4. AACT
   Acetyl-CoA + 2-Oxoglutarate + H2O + 2 H+ ⇌ CoA + 2 Hydroxybutane 1 2 4 tricarboxylate C7H7O7  (cytosol)
   Genes: k141_95_2

5. HCITI
   2 Hydroxybutane 1 2 4 tricarboxylate C7H7O7 ⇌ Homoisocitrate C7H7O7  (cytosol)

6. HICITD
   Homoisocitrate C7H7O7 + NAD+ ⇌ 2 Oxoadipate + CO2 + 3 H+ + NADH  (cytosol)
   Genes: k141_95_2

Genes: k141_95_2, k141_96_166, k141_109_20, k141_97_12